A KEGG organism pathway
Organism: Corynebacterium diphtheriae PW8 (Prokaryotes > Bacteria > Actinomycetota > Corynebacterium)
Projected from a reference pathway through KEGG orthologs, so not all of it need apply to this organism.

## Reactions
1D-myo-Inositol 3-phosphate => myo-Inositol. 1D-myo-Inositol 3-phosphate + H2O <=> myo-Inositol + Orthophosphate (R01187, EC 3.1.3.25). Catalysed by myo-inositol-1(or 4)-monophosphatase: suhB (CDPW8_1393), impA (CDPW8_1548).
Inositol 1-phosphate => myo-Inositol. Inositol 1-phosphate + H2O <=> myo-Inositol + Orthophosphate (R01185, EC 3.1.3.25). Catalysed by myo-inositol-1(or 4)-monophosphatase: suhB, impA.
Glycerone phosphate => D-Glyceraldehyde 3-phosphate. D-Glyceraldehyde 3-phosphate <=> Glycerone phosphate (R01015, EC 5.3.1.1). Catalysed by triosephosphate isomerase (TIM): tpi (CDPW8_1286).
1D-myo-Inositol 3-phosphate => 1-Phosphatidyl-1D-myo-inositol 3-phosphate. 1D-myo-Inositol 3-phosphate + CDP-diacylglycerol <=> 1-Phosphatidyl-1D-myo-inositol 3-phosphate + CMP (R13328, EC 2.7.8.-). Catalysed by phosphatidylinositol phosphate synthase: CDPW8_1376.
myo-Inositol 4-phosphate => myo-Inositol. myo-Inositol 4-phosphate + H2O <=> myo-Inositol + Orthophosphate (R01186, EC 3.1.3.25). Catalysed by myo-inositol-1(or 4)-monophosphatase: suhB, impA.
D-Glucose 6-phosphate <=> 1D-myo-Inositol 3-phosphate (R07324, EC 5.5.1.4). Catalysed by myo-inositol-1-phosphate synthase: CDPW8_0083.

This pathway is Inositol phosphate metabolism - Corynebacterium diphtheriae PW8.
KEGG pathway cdw00562
Class: Metabolism > Carbohydrate metabolism
